One subsystem of 860.19 (emmamglass/PATHGENN), a genome-scale metabolic model of Fusobacterium periodonticum: 5 reactions and 5 genes.
The model file names no subsystems; reactions are grouped by the subsystem or pathway that their identifiers have in BiGG, VMH, KEGG or MetaCyc, so a group may be only a fragment of its pathway.
The model names genes by KEGG entries, such as fpei:C4N17_12175. These are probably homologs, not this organism's own genes.

1. 3-Sulfino-L-alanine carboxy-lyase, EC 4.1.1.15, 4.1.1.29
   3-Sulfinoalanine + H+ → Hypotaurine + CO2  (cytosol)
   Genes: fpei:C4N17_12175

2. 3-Sulfo-L-Alanine Carboxy-Lyase (Taurine-Forming), EC 4.1.1.-, 4.1.1.15, 4.1.1.29
   L-Cysteate + H+ → Taurine + CO2  (cytosol)
   Genes: fpei:C4N17_12175

3. (5-L-Glutamyl)-Peptide:Taurine 5-Glutamyltransferase, EC 2.3.2.2
   (5-L-Glutamyl)-peptide + Taurine ⇌ 5-Glutamyl-taurine + Peptide  (cytosol)
   Genes: fpei:C4N17_05525

4. Acetate Kinase (Ec:2.7.2.1), EC 2.7.2.15
   ATP + Acetate ⇌ Acetylphosphate + ADP  (cytosol)
   Genes: fpei:C4N17_05695

5. Acetyl-Coa:Phosphate Acetyltransferase, EC 2.3.1.8
   Phosphate + Acetyl-CoA ⇌ CoA + Acetylphosphate  (cytosol)
   Genes: rtg:NCTC13098_06494 or fpd:CTM68_01265

Subsystem: Taurine and hypotaurine metabolism